Cardiolipin Biosynthesis CL(15:0/20:0/20:4(5Z,8Z,11Z,14Z)/20:4(5Z,8Z,11Z,14Z)) (SMP0098179, PW099202)

Organism: Drosophila melanogaster
Category: Metabolic

Reactions and transport
1. NADH + Dihydroxyacetone phosphate + Hydrogen Ion => NAD + Glycerol 3-phosphate; catalyst: Glycerol-3-phosphate dehydrogenase [NAD(+)], cytoplasmic (Gpdh)
2. Pentadecanoyl-CoA + Glycerol 3-phosphate => Coenzyme A + LPA(15:0/0:0); catalyst: BcDNA.GH07066 (mino)
3. Eicosanoyl-CoA + LPA(15:0/0:0) => Coenzyme A + PA(15:0/20:0); catalyst: 1-acyl-sn-glycerol-3-phosphate acyltransferase (Agpat1)
4. Transport: PA(15:0/20:0) [Mitochondrial Outer Membrane] => PA(15:0/20:0) [Mitochondrial Inner Membrane]
5. Cytidine triphosphate + PA(15:0/20:0) => Pyrophosphate + CDP-DG(15:0/20:0); catalyst: Phosphatidate cytidylyltransferase (CdsA-RA); EC 2.7.7.41
6. Glycerol 3-phosphate + CDP-DG(15:0/20:0) => Cytidine monophosphate + PGP(15:0/20:0); catalyst: CDP-diacylglycerol--glycerol-3-phosphate 3-phosphatidyltransferase (PL D); EC 2.7.8.5
7. Water + PGP(15:0/20:0) => PG(15:0/20:0) + Phosphate; catalyst: Phosphatidylglycerophosphatase and protein-tyrosine phosphatase 1 (PTPMT1)
8. PG(15:0/20:0) + CDP-DG(20:4(5Z,8Z,11Z,14Z)/20:4(5Z,8Z,11Z,14Z)) => Cytidine monophosphate + CL(15:0/20:0/20:4(5Z,8Z,11Z,14Z)/20:4(5Z,8Z,11Z,14Z)); catalyst: Probable cardiolipin synthase (CMP-forming) (CLS)

Linked pathways
Glycolysis via Dihydroxyacetone phosphate

Proteins
Phosphatidate cytidylyltransferase (CdsA-RA, B6IDT4); BcDNA.GH07066 (mino, Q9Y137); 1-acyl-sn-glycerol-3-phosphate acyltransferase (Agpat1, Q9VYJ4); Glycerol-3-phosphate dehydrogenase [NAD(+)], cytoplasmic (Gpdh, Q9VML0); CDP-diacylglycerol--glycerol-3-phosphate 3-phosphatidyltransferase (PL D, Q9VE36); Phosphatidylglycerophosphatase and protein-tyrosine phosphatase 1 (PTPMT1, Q9VCI6); Probable cardiolipin synthase (CMP-forming) (CLS, Q9VBN4)

Metabolites
CDP-DG(15:0/20:0); CDP-DG(20:4(5Z,8Z,11Z,14Z)/20:4(5Z,8Z,11Z,14Z)); CL(15:0/20:0/20:4(5Z,8Z,11Z,14Z)/20:4(5Z,8Z,11Z,14Z)); Coenzyme A; Cytidine monophosphate; Cytidine triphosphate; Dihydroxyacetone phosphate; Eicosanoyl-CoA; Glycerol 3-phosphate; Hydrogen Ion; LPA(15:0/0:0); NAD; NADH; PA(15:0/20:0); PG(15:0/20:0); PGP(15:0/20:0); Pentadecanoyl-CoA; Phosphate; Pyrophosphate; Water

Summary
Cardiolipin (CL) is an important component of the inner mitochondrial membrane where it constitutes about 20% of the total lipid composition. It is essential for the optimal function of numerous enzymes that are involved in mitochondrial energy metabolism (Wikipedia). Cardiolipin biosynthesis occurs mainly in the mitochondria, but there also exists an alternative synthesis route for CDP-diacylglycerol that takes place in the endoplasmic reticulum. This second route may supplement this pathway. All membrane-localized enzymes are coloured dark green in the image. First, dihydroxyacetone phosphate (or glycerone phosphate) from glycolysis is used by the cytosolic enzyme glycerol-3-phosphate dehydrogenase [NAD(+)] to synthesize sn-glycerol 3-phosphate. Second, the mitochondrial outer membrane enzyme glycerol-3-phosphate acyltransferase esterifies an acyl-group to the sn-1 position of sn-glycerol 3-phosphate to form 1-acyl-sn-glycerol 3-phosphate (lysophosphatidic acid or LPA). Third, the enzyme 1-acyl-sn-glycerol-3-phosphate acyltransferase converts LPA into phosphatidic acid (PA or 1,2-diacyl-sn-glycerol 3-phosphate) by esterifying an acyl-group to the sn-2 position of the glycerol backbone. PA is then transferred to the inner mitochondrial membrane to continue cardiolipin synthesis. Fourth, magnesium-dependent phosphatidate cytidylyltransferase catalyzes the conversion of PA into CDP-diacylglycerol. Fifth, CDP-diacylglycerol--glycerol-3-phosphate 3-phosphatidyltransferase synthesizes phosphatidylglycerophosphate (PGP). Sixth, phosphatidylglycerophosphatase and protein-tyrosine phosphatase dephosphorylates PGP to form phosphatidylglycerol (PG). Last, cardiolipin synthase catalyzes the synthesis of cardiolipin by transferring a phosphatidyl group from a second CDP-diacylglycerol to PG. It requires a divalent metal cation cofactor.